Lysine metabolism in Acinetobacter haemolyticus CIP 64 3
Subsystem of AGORA2 Acinetobacter haemolyticus CIP 64 3, a genome-scale metabolic model of Acinetobacter haemolyticus CIP 64 3, version 2.01. It holds 15 reactions and 21 genes.

1. Lysine biosynthesis AAA pathway 2/AcetylCoA to Lysine
   N2-Acetyl-L-aminoadipyl-delta-phosphate + NADPH => N2-Acetyl-L-aminoadipate semialdehyde + NADP+ + phosphate  (cytosol)
   Genes: WP_005083664.1 or F927_RS08530

2. N2-(D-1-carboxylethyl)-L-lysine:NADP+ oxidoreductase (L-lysine-forming)
   H2O + Lysopine + NADP+ <=> H+ + L-lysine + NADPH + Pyruvate  (cytosol)
   Genes: F927_RS11915 or proC

3. Lysine 2,3-aminomutase (EC 5.4.3.2)
   L-lysine <=> (3S)-3,6-Diaminohexanoate  (cytosol)
   Genes: F927_RS11540

4. Lysine racemase
   L-lysine <=> D-lysine  (cytosol)
   Genes: F927_RS09220 or F927_RS07700

5. 4-hydroxy-tetrahydrodipicolinate synthase
   L-Aspartate 4-semialdehyde + Pyruvate <=> 4-hydroxy-tetrahydrodipicolinate + H2O + H+  (cytosol)
   Genes: 1217659.3.894.peg or 1217659.3.912.peg

6. 4-hydroxy-tetrahydrodipicolinate reductase
   4-hydroxy-tetrahydrodipicolinate + H+ + NADH <=> H2O + NAD+ + 2,3,4,5-Tetrahydrodipicolinate  (cytosol)
   Genes: 1217659.3.285.peg or 1217659.3.935.peg

7. L,L-diaminopimelate aminotransferase, EC 2.6.1.83
   LL-2,6-Diaminoheptanedioate + 2-Oxoglutarate <=> L-glutamate + H2O + H+ + 2,3,4,5-Tetrahydrodipicolinate  (cytosol)
   Genes: 1217659.3.308.peg

8. succinyldiaminopimelate transaminase, EC 2.6.1.17
   2-Oxoglutarate + N-Succinyl-LL-2,6-diaminoheptanedioate <=> L-glutamate + N-Succinyl-2-L-amino-6-oxoheptanedioate  (cytosol)
   Genes: 1217659.3.962_9.peg

9. tetrahydrodipicolinate succinylase, EC 2.3.1.117
   H2O + Succinyl-CoA + 2,3,4,5-Tetrahydrodipicolinate => CoA + N-Succinyl-2-L-amino-6-oxoheptanedioate  (cytosol)
   Genes: 1217659.3.3102.peg

10. N-acetyl-L,L-diaminopimelate deacetylase, EC 3.5.1.47
   H2O + N6-Acetyl-LL-2,6-diaminoheptanedioate <=> LL-2,6-Diaminoheptanedioate + Acetate  (cytosol)
   Genes: 1217659.3.419_17.peg

11. diaminopimelate epimerase, EC 5.1.1.7
   LL-2,6-Diaminoheptanedioate <=> meso-2,6-Diaminoheptanedioate  (cytosol)
   Genes: WP_005086192.1 or F927_RS13960

12. diaminopimelate decarboxylase, EC 4.1.1.20
   meso-2,6-Diaminoheptanedioate + H+ => CO2 + L-lysine  (cytosol)
   Genes: 1217659.3.1698_22.peg or 1217659.3.2488_21.peg

13. HMR 6975, EC 2.1.1.43
   S-Adenosyl-L-methionine + Peptidyl-L-lysine => Protein N6-Methyl-L-Lysine + S-Adenosyl-L-homocysteine  (cytosol)
   Genes: F927_RS13525

14. S-Adenosyl-L-Methionine:Cytochrome-C-L-Lysine N6-Methyltransferase, EC 2.1.1.43
   Protein N6-Methyl-L-Lysine + S-Adenosyl-L-methionine => Protein N6,N6-dimethyl-L-lysine + S-Adenosyl-L-homocysteine  (cytosol)
   Genes: F927_RS13525

15. succinyl-diaminopimelate desuccinylase, EC 3.5.1.18
   H2O + N-Succinyl-LL-2,6-diaminoheptanedioate => LL-2,6-Diaminoheptanedioate + Succinate  (cytosol)
   Genes: 1217659.3.2466.peg